AGORA2 Streptococcus agalactiae SS1014: Nucleotide salvage pathway
Organism: Streptococcus agalactiae SS1014
4 reactions and 8 genes.

- Adenine + 5-Phospho-alpha-D-ribose 1-diphosphate -> AMP + Diphosphate in the cytosol. Adenine Phosphoribosyltransferase (EC 2.4.2.7, 2.4.2.8), encoded by WP_000365344.1 or GBS1014_RS03860. Rhea 16612; KEGG R00190; MetaNetX MNXR95482.
- Guanine + 5-Phospho-alpha-D-ribose 1-diphosphate -> GMP + Diphosphate in the cytosol. Guanine Phosphoribosyltransferase (EC 2.4.2.22, 2.4.2.7, 2.4.2.8), encoded by hpt or GBS1014_RS09215. Rhea 25427; KEGG R01229; MetaNetX MNXR100409.
- Hypoxanthine + 5-Phospho-alpha-D-ribose 1-diphosphate -> IMP + Diphosphate in the cytosol. Hypoxanthine Phosphoribosyltransferase (Hypoxanthine) (EC 2.4.2.8), encoded by GBS1014_RS09215 or hpt. Rhea 17976; KEGG R01132; MetaNetX MNXR100752.
- 5-Phospho-alpha-D-ribose 1-diphosphate + uracil -> Diphosphate + UMP in the cytosol. uracil phosphoribosyltransferase (EC 2.4.2.9), encoded by (GBS1014_RS03380 or GBS1014_RS02395 or QOR44_RS02145 or upp) and GBS1014_RS03380. KEGG R00966; MetaNetX MNXR105142.

Genes: WP_000365344.1, GBS1014_RS03860, hpt, GBS1014_RS09215, GBS1014_RS03380, GBS1014_RS02395, QOR44_RS02145, upp